Metabolic pathways - Cyprinus carpio (common carp) (part 15 of 15)
KEGG pathway ccar01100
Organism: Cyprinus carpio (common carp) (Eukaryotes > Animals > Fishes > Cypriniformes)
Genes are placed on KEGG's reference pathway by orthology. The organism may not use every step.

## Further reactions
  Dolichol <=> Dolichyl phosphate. CTP + Dolichol <=> CDP + Dolichyl phosphate (R01018, EC 2.7.1.108). Catalysed by dolichol kinase: 109058815, dolk (109064360).
  Dolichol <=> Dolichal. Dolichol + NADP+ <=> Dolichal + NADPH + H+ (R13403, EC 1.1.1.441). Catalysed by polyprenol dehydrogenase [NAD(P)H]: 109094305, dhrsx (109095143).
  Dolichal <=> ditrans,polycis-Polyprenal. Dolichal + NADP+ <=> ditrans,polycis-Polyprenal + NADPH + H+ (R13444, EC 1.3.1.94). Catalysed by 3-oxo-5-alpha-steroid 4-dehydrogenase 3 / polyprenol reductase: srd5a3.
  C22972 <=> C22966 + Hexadecanoic acid. C22972 + H2O <=> C22966 + Hexadecanoic acid (R12687, EC 3.-.-.-). Catalysed by GPI inositol-deacylase: 109095948, pgap1.
  C22966 <=> C22967. C22966 + H2O <=> C22967 + Unsaturated fatty acid (R13395, EC 3.1.1.-). Catalysed by post-GPI attachment to proteins factor 3: pgap3, 109102099.
  Daidzin <=> Daidzein. Daidzin + H2O <=> Daidzein + beta-D-Glucose (R13051, EC 3.2.1.21). Catalysed by beta-glucosidase: 109055801.
  Sialyl-3-paragloboside <=> IV4GalNAcb-SPG ganglioside. Sialyl-3-paragloboside + UDP-N-acetyl-D-galactosamine <=> IV4GalNAcb-SPG ganglioside + UDP (R13169, EC 2.4.1.165). Catalysed by beta-1,4-N-acetylgalactosaminyltransferase 2: 109071575.
  Globo-H <=> Globo-A. Globo-H + UDP-N-acetyl-D-galactosamine <=> Globo-A + UDP (R13171, EC 2.4.1.40). Catalysed by histo-blood group ABO system transferase: 109056910.
  Globo-H <=> Globo-B. Globo-H + UDP-D-galactose <=> Globo-B + UDP (R13172, EC 2.4.1.37). Catalysed by histo-blood group ABO system transferase: 109056910.
  5alpha-Pregnane-3,20-dione <=> 5alpha-Pregnan-17alpha-ol-3,20-dione. 5alpha-Pregnane-3,20-dione + [Reduced NADPH---hemoprotein reductase] + Oxygen <=> 5alpha-Pregnan-17alpha-ol-3,20-dione + [Oxidized NADPH---hemoprotein reductase] + H2O (R13212, EC 1.14.14.19). Catalysed by steroid 17alpha-monooxygenase / 17alpha-hydroxyprogesterone deacetylase: cyp17a2, 109111078.
  (GlcN)1 (Man)3 (EtN)2 (P)2 (protein)1 (Ino-P)1 <=> (GalNAc)1 (GlcN)1 (Man)3 (EtN)2 (P)2 (protein)1 (Ino-P)1. UDP-N-acetyl-D-galactosamine + G13046 <=> UDP + G13350 (R13390). Catalysed by post-GPI attachment to proteins factor 4: 109052014.
  (GalNAc)1 (GlcN)1 (Man)3 (EtN)2 (P)2 (protein)1 (Ino-P)1 <=> (Gal)1 (GalNAc)1 (GlcN)1 (Man)3 (EtN)2 (P)2 (protein)1 (Ino-P)1. UDP-D-galactose + G13350 <=> UDP + G13351 (R13391, EC 2.4.1.62). Catalysed by ganglioside galactosyltransferase: 109078046, b3galt4.
  Polyprenol <=> ditrans,polycis-Polyprenal. Polyprenol + NAD+ <=> ditrans,polycis-Polyprenal + NADH + H+ (R13402, EC 1.1.1.441). Catalysed by polyprenol dehydrogenase [NAD(P)H]: 109094305, dhrsx.
  21-Deoxycortisol <=> 11beta-Hydroxyandrost-4-ene-3,17-dione. 21-Deoxycortisol + [Reduced NADPH---hemoprotein reductase] + Oxygen <=> 11beta-Hydroxyandrost-4-ene-3,17-dione + Acetate + [Oxidized NADPH---hemoprotein reductase] + H2O (R13460, EC 1.14.14.32). Catalysed by steroid 17alpha-monooxygenase / 17alpha-hydroxyprogesterone deacetylase: cyp17a2, 109111078.
  Acyl-[acyl-carrier protein] + Malonyl-[acyl-carrier protein] <=> 3-Oxoacyl-[acyl-carrier protein] + CO2 + Acyl-carrier protein (R02768, EC 2.3.1.179). Catalysed by 3-oxoacyl-[acyl-carrier-protein] synthase II: oxsm.

## Other genes on the map
  uqcrfs1 (122137992): ubiquinol-cytochrome c reductase iron-sulfur subunit [K00411; EC 7.1.1.8]
  122140456: ubiquinol-cytochrome c reductase iron-sulfur subunit [K00411; EC 7.1.1.8]
  122144530: ubiquinol-cytochrome c reductase iron-sulfur subunit [K00411; EC 7.1.1.8]
  122148604: ubiquinol-cytochrome c reductase iron-sulfur subunit [K00411; EC 7.1.1.8]
  CYTB (807761): cytochrome b [K00412]
  109091161: ubiquinol-cytochrome c reductase cytochrome c1 subunit [K00413]
  109091661: ubiquinol-cytochrome c reductase cytochrome c1 subunit [K00413]
  109060914: cytochrome b-c1 complex subunit 1, mitochondrial-like [K00414]
  109106427: cytochrome b-c1 complex subunit 1, mitochondrial-like [K00414]
  109049624: cytochrome b-c1 complex subunit 2, mitochondrial-like isoform X1 [K00415]
  109049625: cytochrome b-c1 complex subunit 2, mitochondrial-like [K00415]
  uqcrc2b (109053982): cytochrome b-c1 complex subunit 2, mitochondrial [K00415]
  122146961: ubiquinol-cytochrome c reductase core subunit 2 [K00415]
  109060056: ubiquinol-cytochrome c reductase subunit 6 [K00416]
  109060060: ubiquinol-cytochrome c reductase subunit 6 [K00416]
  109052721: ubiquinol-cytochrome c reductase subunit 7 [K00417]
  uqcrb (109097056): ubiquinol-cytochrome c reductase subunit 7 [K00417]
  uqcrq (109056753): ubiquinol-cytochrome c reductase subunit 8 [K00418]
  109057989: ubiquinol-cytochrome c reductase subunit 9 [K00419]
  uqcr10 (109071875): ubiquinol-cytochrome c reductase subunit 9 [K00419]
  109105774: ubiquinol-cytochrome c reductase subunit 10 [K00420]
  109092553: acyl-CoA desaturase [K00507; EC 1.14.19.1]
  scd (109101093): acyl-CoA desaturase-like isoform X1 [K00507; EC 1.14.19.1]
  b3gat1a (109053729): galactosylgalactosylxylosylprotein 3-beta-glucuronosyltransferase 1-like [K00735; EC 2.4.1.135]
  109098015: galactosylgalactosylxylosylprotein 3-beta-glucuronosyltransferase 1-like isoform X1 [K00735; EC 2.4.1.135]
  b3gat1b (109098027): galactosylgalactosylxylosylprotein 3-beta-glucuronosyltransferase 1 [K00735; EC 2.4.1.135]
  109110628: galactosylgalactosylxylosylprotein 3-beta-glucuronosyltransferase 1-like [K00735; EC 2.4.1.135]
  cobl (109110629): galactosylgalactosylxylosylprotein 3-beta-glucuronosyltransferase 1 [K00735; EC 2.4.1.135]
  109047012: beta-galactoside alpha-2,6-sialyltransferase 2-like [K00779; EC 2.4.3.1]
  109055305: beta-galactoside alpha-2,6-sialyltransferase 2-like [K00779; EC 2.4.3.1]
  109083062: beta-galactoside alpha-2,6-sialyltransferase 2-like [K00779; EC 2.4.3.1]
  st6gal2b (109084861): beta-galactoside alpha-2,6-sialyltransferase 2b [K00779; EC 2.4.3.1]
  109095702: beta-galactoside alpha-2,6-sialyltransferase (sialyltransferase 2) [K00779; EC 2.4.3.1]
  109050896: D-glucuronyl C5-epimerase-like [K01793; EC 5.1.3.17]
  109066693: D-glucuronyl C5-epimerase-like [K01793; EC 5.1.3.17]
  109093126: LOW QUALITY PROTEIN: D-glucuronyl C5-epimerase-like [K01793; EC 5.1.3.17]
  glcea (109109568): D-glucuronyl C5-epimerase-like [K01793; EC 5.1.3.17]
  ATP8 (807760): ATP synthase F0 subunit 8 [K02125]
  ATP6 (807763): ATP synthase F0 subunit 6 [K02126]
  109087038: F-type H+-transporting ATPase subunit b [K02127]
  atp5pb (122134056): ATP synthase F(0) complex subunit B1, mitochondrial [K02127]
  109050344: F-type H+-transporting ATPase subunit c [K02128]
  109073969: F-type H+-transporting ATPase subunit c [K02128]
  109073976: F-type H+-transporting ATPase subunit c [K02128]
  109089329: F-type H+-transporting ATPase subunit c [K02128]
  109089350: F-type H+-transporting ATPase subunit c [K02128]
  122144352: F-type H+-transporting ATPase subunit c [K02128]
  atp5mea (109045242): ATP synthase membrane subunit ea [K02129]
  109078716: F-type H+-transporting ATPase subunit e [K02129]
  109047776: F-type H+-transporting ATPase subunit f [K02130]
  atp5mf (109070848): ATP synthase subunit f, mitochondrial [K02130]
  atp5pf (109051035): ATP synthase-coupling factor 6, mitochondrial [K02131]
  109094178: ATP synthase-coupling factor 6, mitochondrial-like [K02131]
  109045953: F-type H+-transporting ATPase subunit alpha [K02132]
  109072128: F-type H+-transporting ATPase subunit alpha [K02132]
  atp5b (109070342): ATP synthase subunit beta, mitochondrial [K02133; EC 7.1.2.2]
  atp5f1b (109070384): ATP synthase subunit beta, mitochondrial [K02133; EC 7.1.2.2]
  atp5f1d (109091626): F-type H+-transporting ATPase subunit delta [K02134]
  109091628: F-type H+-transporting ATPase subunit delta [K02134]
  109082415: F-type H+-transporting ATPase subunit epsilon [K02135]
  109091601: F-type H+-transporting ATPase subunit epsilon [K02135]
  atp5f1c (109109860): ATP synthase subunit gamma, mitochondrial isoform X1 [K02136]
  109110416: F-type H+-transporting ATPase subunit gamma [K02136]
  109095990: F-type H+-transporting ATPase subunit O [K02137]
  109096800: F-type H+-transporting ATPase subunit O [K02137]
  109048145: F-type H+-transporting ATPase subunit d [K02138]
  109085541: F-type H+-transporting ATPase subunit d [K02138]
  109081799: F-type H+-transporting ATPase subunit g [K02140]
  atp5mg (109090527): ATP synthase subunit g, mitochondrial [K02140]
  atp6v1h (109103215): V-type proton ATPase subunit H isoform X1 [K02144]
  109103291: V-type H+-transporting ATPase subunit H [K02144]
  109048420: V-type proton ATPase catalytic subunit A-like [K02145; EC 7.1.2.2]
  109049788: V-type proton ATPase catalytic subunit A-like [K02145; EC 7.1.2.2]
  atp6v1a (109058575): V-type proton ATPase catalytic subunit A [K02145; EC 7.1.2.2]
  atp6v1aa (109060706): ATPase H+ transporting V1 subunit Aa [K02145; EC 7.1.2.2]
  109089969: V-type proton ATPase catalytic subunit A-like [K02145; EC 7.1.2.2]
  109051615: V-type H+-transporting ATPase subunit d [K02146]
  109051617: V-type H+-transporting ATPase subunit d [K02146]
  109051654: V-type proton ATPase subunit d 1-like [K02146]
  109052272: V-type proton ATPase subunit B, brain isoform-like [K02147]
  109071070: LOW QUALITY PROTEIN: V-type proton ATPase subunit B, brain isoform-like [K02147]
  109071101: V-type H+-transporting ATPase subunit B [K02147]
  109080226: V-type H+-transporting ATPase subunit B [K02147]
  122134544: V-type H+-transporting ATPase subunit B [K02147]
  109058748: LOW QUALITY PROTEIN: V-type proton ATPase subunit C 1-A-like [K02148]
  109105500: V-type H+-transporting ATPase subunit C [K02148]
  109105856: V-type H+-transporting ATPase subunit C [K02148]
  109105861: V-type H+-transporting ATPase subunit C [K02148]
  atp6v1c2 (109107691): V-type proton ATPase subunit C 1-A [K02148]
  122140056: V-type H+-transporting ATPase subunit C [K02148]
  atp6v1d (109109844): V-type proton ATPase subunit D [K02149]
  atp6v1d (109110403): V-type proton ATPase subunit D [K02149]
  atp6v1e1b (109059475): V-type proton ATPase subunit E 1 [K02150]
  109064546: V-type H+-transporting ATPase subunit E [K02150]
  109065813: V-type H+-transporting ATPase subunit E [K02150]
  109106958: V-type H+-transporting ATPase subunit E [K02150]
  109067615: V-type H+-transporting ATPase subunit F [K02151]
  109104187: V-type H+-transporting ATPase subunit F [K02151]
  109088299: V-type H+-transporting ATPase subunit G [K02152]
  109090130: V-type H+-transporting ATPase subunit G [K02152]
  109069439: V-type H+-transporting ATPase subunit e [K02153]
  109084701: V-type H+-transporting ATPase subunit e [K02153]
  109084709: V-type H+-transporting ATPase subunit e [K02153]
  109089166: V-type H+-transporting ATPase subunit e [K02153]
  109093934: V-type proton ATPase subunit e 2-like [K02153]
  109050389: V-type H+-transporting ATPase subunit a [K02154]
  109053873: LOW QUALITY PROTEIN: V-type proton ATPase 116 kDa subunit a-like [K02154]
  109055824: V-type H+-transporting ATPase subunit a [K02154]
  atp6v0a1a (109059651): V-type proton ATPase 116 kDa subunit a isoform X1 [K02154]
  atp6v0a2a (109061554): V-type H+-transporting ATPase subunit a [K02154]
  109061555: V-type H+-transporting ATPase subunit a [K02154]
  tcirg1a (109063712): V-type proton ATPase 116 kDa subunit a3 isoform X1 [K02154]
  atp6v0a1b (109074845): V-type proton ATPase 116 kDa subunit a isoform X1 [K02154]
  si:ch73-173p19.2 (109081818): V-type proton ATPase 116 kDa subunit a1 [K02154]
  109090292: V-type H+-transporting ATPase subunit a [K02154]
  109100783: V-type H+-transporting ATPase subunit a [K02154]
  109105237: V-type H+-transporting ATPase subunit a [K02154]
  109047364: V-type H+-transporting ATPase 16kDa proteolipid subunit [K02155]
  109050023: V-type H+-transporting ATPase 16kDa proteolipid subunit [K02155]
  109050025: V-type H+-transporting ATPase 16kDa proteolipid subunit [K02155]
  atp6v0ca (109059433): ATPase H+ transporting V0 subunit ca [K02155]
  COX1 (807765): cytochrome c oxidase subunit I [K02256; EC 7.1.1.9]
  109100009: LOW QUALITY PROTEIN: cytochrome c oxidase assembly protein COX11, mitochondrial [K02258]
  cox11 (122139245): cytochrome c oxidase assembly protein subunit 11 [K02258]
  cox17 (109052443): cytochrome c oxidase copper chaperone-like [K02260]
  109096780: cytochrome c oxidase copper chaperone-like [K02260]
  COX2 (807772): cytochrome c oxidase subunit II [K02261]
  COX3 (807767): cytochrome c oxidase subunit III [K02262]
  109049772: cytochrome c oxidase subunit 4 [K02263]
  cox4i2 (109078480): cytochrome c oxidase subunit 4 [K02263]
  109088192: cytochrome c oxidase subunit 4 [K02263]
  122142214: cytochrome c oxidase subunit 4 [K02263]
  109050013: cytochrome c oxidase subunit 5a [K02264]
  109050331: cytochrome c oxidase subunit 5a [K02264]
  109051249: cytochrome c oxidase subunit 5a [K02264]
  109072711: cytochrome c oxidase subunit 5A, mitochondrial-like [K02264]
  109064747: cytochrome c oxidase subunit 5b [K02265]
  109065400: cytochrome c oxidase subunit 5b [K02265]
  109065596: cytochrome c oxidase subunit 5b [K02265]
  109093641: cytochrome c oxidase subunit 5b [K02265]
  109110201: cytochrome c oxidase subunit 5b [K02265]
  109060602: cytochrome c oxidase subunit 6a [K02266]
  109060717: cytochrome c oxidase subunit 6a [K02266]
  109109877: cytochrome c oxidase subunit 6a [K02266]
  109109889: cytochrome c oxidase subunit 6a [K02266]
  109055457: cytochrome c oxidase subunit 6b [K02267]
  cox6b2 (109056670): cytochrome c oxidase subunit 6b [K02267]
  109056676: cytochrome c oxidase subunit 6b [K02267]
  122135425: cytochrome c oxidase subunit 6b [K02267]
  109066524: cytochrome c oxidase subunit 6c [K02268]
  109107342: cytochrome c oxidase subunit 6c [K02268]
  109056350: cytochrome c oxidase subunit 7a [K02270]
  109060962: cytochrome c oxidase subunit 7a [K02270]
  109078118: cytochrome c oxidase subunit 7a [K02270]
  109091723: cytochrome c oxidase subunit 7a [K02270]
  109095483: cytochrome c oxidase subunit 7a [K02270]
  cox7a1 (109103333): cytochrome c oxidase subunit 7a [K02270]
  109112062: cytochrome c oxidase subunit 7a [K02270]
  109113165: cytochrome c oxidase subunit 7a [K02270]
  cox7b (109086734): cytochrome c oxidase subunit 7b [K02271]
  109086739: cytochrome c oxidase subunit 7b [K02271]
  109048263: cytochrome c oxidase subunit 7c [K02272]
  cox7c (109048279): cytochrome c oxidase subunit 7c [K02272]
  109050599: cytochrome c oxidase subunit 8 [K02273]
  109068611: cytochrome c oxidase subunit 8 [K02273]
  109079388: cytochrome c oxidase subunit 8 [K02273]
  109110184: cytochrome c oxidase subunit 8 [K02273]
  fuom (109083108): fucose mutarotase [K02431; EC 5.1.3.29]
  fuom (122139424): L-fucose mutarotase [K02431; EC 5.1.3.29]
  gnpda2 (109068802): glucosamine-6-phosphate isomerase 2 [K02564; EC 3.5.99.6]
  gnpda1 (109081969): glucosamine-6-phosphate isomerase 1 [K02564; EC 3.5.99.6]
  122147386: glucosamine-6-phosphate deaminase [K02564; EC 3.5.99.6]
  122147488: glucosamine-6-phosphate deaminase [K02564; EC 3.5.99.6]
  ndst1b (109056758): heparan sulfate N-deacetylase/N-sulfotransferase NDST1 [K02576; EC 3.5.1.-, 2.8.2.8]
  ndst1a (109085890): heparan sulfate N-deacetylase/N-sulfotransferase NDST1 [K02576; EC 3.5.1.-, 2.8.2.8]
  109085891: bifunctional heparan sulfate N-deacetylase/N-sulfotransferase 1-like [K02576; EC 3.5.1.-, 2.8.2.8]
  109105759: LOW QUALITY PROTEIN: bifunctional heparan sulfate N-deacetylase/N-sulfotransferase 1-like [K02576; EC 3.5.1.-, 2.8.2.8]
  109072881: bifunctional heparan sulfate N-deacetylase/N-sulfotransferase 2-like [K02577; EC 3.5.1.-, 2.8.2.8]
  109079785: bifunctional heparan sulfate N-deacetylase/N-sulfotransferase 2-like [K02577; EC 3.5.1.-, 2.8.2.8]
  109066950: bifunctional heparan sulfate N-deacetylase/N-sulfotransferase 4-like [K02579; EC 3.5.1.-, 2.8.2.8]
  ndst3 (109112179): heparan sulfate N-deacetylase/N-sulfotransferase NDST4 [K02579; EC 3.5.1.-, 2.8.2.8]
  slc33a1 (109109132): LOW QUALITY PROTEIN: acetyl-coenzyme A transporter 1-like [K03372; EC 2.3.1.-]
  109110234: acetyl-coenzyme A transporter 1-like isoform X1 [K03372; EC 2.3.1.-]
  109111640: V-type H+-transporting ATPase 21kDa proteolipid subunit [K03661]
  109113806: V-type H+-transporting ATPase 21kDa proteolipid subunit [K03661]
  109048058: V-type H+-transporting ATPase S1 subunit [K03662]
  atp6ap1b (109053989): V-type H+-transporting ATPase S1 subunit [K03662]
  atp6ap1a (109085863): ATPase H+ transporting accessory protein 1a [K03662]
  109083052: NADH dehydrogenase (ubiquinone) Fe-S protein 4 [K03937]
  ndufs4 (109087118): NADH dehydrogenase (ubiquinone) Fe-S protein 4 [K03937]
  ndufs5 (109111635): NADH dehydrogenase [ubiquinone] iron-sulfur protein 5 [K03938]
  109111639: NADH dehydrogenase (ubiquinone) Fe-S protein 5 [K03938]
  ndufs6 (109111120): NADH dehydrogenase [ubiquinone] iron-sulfur protein 6, mitochondrial [K03939]
  109094177: NADH dehydrogenase (ubiquinone) flavoprotein 3 [K03944]
  109095184: NADH dehydrogenase (ubiquinone) flavoprotein 3 [K03944]
  109102961: NADH dehydrogenase (ubiquinone) 1 alpha subcomplex subunit 1 [K03945]
  109108779: NADH dehydrogenase (ubiquinone) 1 alpha subcomplex subunit 1 [K03945]
  109055749: NADH dehydrogenase (ubiquinone) 1 alpha subcomplex subunit 2 [K03946]
  ndufa2 (122134707): NADH dehydrogenase [ubiquinone] 1 alpha subcomplex subunit 2 [K03946]
  109051579: NADH dehydrogenase (ubiquinone) 1 alpha subcomplex subunit 4 [K03948]
  109059786: NADH dehydrogenase (ubiquinone) 1 alpha subcomplex subunit 4 [K03948]
  109062392: NADH dehydrogenase (ubiquinone) 1 alpha subcomplex subunit 4 [K03948]
  109062401: NADH dehydrogenase (ubiquinone) 1 alpha subcomplex subunit 4 [K03948]
  109098663: NADH dehydrogenase (ubiquinone) 1 alpha subcomplex subunit 4 [K03948]
  122139167: NADH dehydrogenase (ubiquinone) 1 alpha subcomplex subunit 4 [K03948]
  ndufa4l2a (122144328): NADH dehydrogenase [ubiquinone] 1 alpha subcomplex subunit 4-like 2 [K03948]
  109076033: NADH dehydrogenase (ubiquinone) 1 alpha subcomplex subunit 5 [K03949]
  109077242: NADH dehydrogenase (ubiquinone) 1 alpha subcomplex subunit 5 [K03949]
  ndufa6 (109079876): NADH dehydrogenase [ubiquinone] 1 alpha subcomplex subunit 6 [K03950]
  109045896: NADH dehydrogenase (ubiquinone) 1 alpha subcomplex subunit 7 [K03951]
  109052498: NADH dehydrogenase (ubiquinone) 1 alpha subcomplex subunit 7 [K03951]
  109065230: NADH dehydrogenase (ubiquinone) 1 alpha subcomplex subunit 8 [K03952]
  ndufa8 (109079165): NADH dehydrogenase [ubiquinone] 1 alpha subcomplex subunit 8 [K03952]
  109050640: NADH dehydrogenase (ubiquinone) 1 alpha subcomplex subunit 9 [K03953]
  109050646: NADH dehydrogenase (ubiquinone) 1 alpha subcomplex subunit 9 [K03953]
  109062523: NADH dehydrogenase (ubiquinone) 1 alpha subcomplex subunit 10 [K03954]
  109062526: NADH dehydrogenase (ubiquinone) 1 alpha subcomplex subunit 10 [K03954]
  109064536: NADH dehydrogenase (ubiquinone) 1 alpha/beta subcomplex 1, acyl-carrier protein [K03955]
  ndufab1a (109066849): NADH dehydrogenase (ubiquinone) 1 alpha/beta subcomplex 1, acyl-carrier protein [K03955]
  109113032: NADH dehydrogenase (ubiquinone) 1 alpha/beta subcomplex 1, acyl-carrier protein [K03955]
  122139250: NADH dehydrogenase (ubiquinone) 1 alpha/beta subcomplex 1, acyl-carrier protein [K03955]
  109056538: NADH dehydrogenase (ubiquinone) 1 alpha subcomplex subunit 11 [K03956]
  ndufa11 (109075420): NADH dehydrogenase [ubiquinone] 1 alpha subcomplex subunit 11 [K03956]
  109050708: NADH dehydrogenase (ubiquinone) 1 beta subcomplex subunit 2 [K03958]
  ndufb2 (109105908): NADH dehydrogenase [ubiquinone] 1 beta subcomplex subunit 2, mitochondrial [K03958]
  109054327: NADH dehydrogenase (ubiquinone) 1 beta subcomplex subunit 3 [K03959]
  ndufb4 (109088612): NADH dehydrogenase [ubiquinone] 1 beta subcomplex subunit 4 [K03960]
  109095910: NADH dehydrogenase (ubiquinone) 1 beta subcomplex subunit 4 [K03960]
  109057503: NADH dehydrogenase (ubiquinone) 1 beta subcomplex subunit 5 [K03961]
  ndufb5 (109057504): NADH dehydrogenase (ubiquinone) 1 beta subcomplex subunit 5 [K03961]
  ndufb6 (109096704): NADH dehydrogenase [ubiquinone] 1 beta subcomplex subunit 6 [K03962]
  ndufb7 (109063843): NADH dehydrogenase [ubiquinone] 1 beta subcomplex subunit 7 [K03963]
  109063844: NADH dehydrogenase (ubiquinone) 1 beta subcomplex subunit 7 [K03963]
  ndufb8 (109092980): NADH dehydrogenase [ubiquinone] 1 beta subcomplex subunit 8, mitochondrial [K03964]
  109097909: NADH dehydrogenase (ubiquinone) 1 beta subcomplex subunit 9 [K03965]
  122144451: NADH dehydrogenase (ubiquinone) 1 beta subcomplex subunit 9 [K03965]
  122148743: NADH dehydrogenase (ubiquinone) 1 beta subcomplex subunit 9 [K03965]
  122148744: NADH dehydrogenase (ubiquinone) 1 beta subcomplex subunit 9 [K03965]
  109061183: NADH dehydrogenase (ubiquinone) 1 beta subcomplex subunit 10 [K03966]
  ndufb10 (109061194): NADH dehydrogenase [ubiquinone] 1 beta subcomplex subunit 10 isoform X1 [K03966]
  109063577: NADH dehydrogenase (ubiquinone) 1 subunit C1 [K03967]
  109102998: NADH dehydrogenase (ubiquinone) 1 subunit C1 [K03967]
  122144481: NADH dehydrogenase (ubiquinone) 1 subunit C1 [K03967]
  109051833: NADH dehydrogenase (ubiquinone) 1 subunit C2 [K03968]
  109064793: NADH dehydrogenase (ubiquinone) 1 subunit C2 [K03968]
  gpaa1 (109054717): GPI-anchor transamidase subunit GAA1 [K05289]
  109054726: GPI-anchor transamidase subunit GAA1 [K05289]
  pigs (109109625): GPI-anchor transamidase subunit S [K05291]
  109088765: phosphatidylinositol glycan anchor biosynthesis class U protein-like [K05293]
  109112241: cytochrome c [K08738]
  122137643: cytochrome c [K08738]
  122145272: cytochrome c [K08738]
  b4galnt3b (109109503): beta-1,4-N-acetylgalactosaminyltransferase 3 [K09656; EC 2.4.1.244]
  b4galnt4b (109045851): N-acetyl-beta-glucosaminyl-glycoprotein 4-beta-N-acetylgalactosaminyltransferase 1-like isoform X1 [K09657; EC 2.4.1.244]
  109054019: N-acetyl-beta-glucosaminyl-glycoprotein 4-beta-N-acetylgalactosaminyltransferase 1-like [K09657; EC 2.4.1.244]
  109083500: N-acetyl-beta-glucosaminyl-glycoprotein 4-beta-N-acetylgalactosaminyltransferase 1-like [K09657; EC 2.4.1.244]
  109097386: N-acetyl-beta-glucosaminyl-glycoprotein 4-beta-N-acetylgalactosaminyltransferase 1-like isoform X1 [K09657; EC 2.4.1.244]
  109064919: carbohydrate sulfotransferase 8-like isoform X1 [K09672; EC 2.8.2.-]
  122144591: carbohydrate sulfotransferase 8-like isoform X1 [K09672; EC 2.8.2.-]
  chst10 (109103860): carbohydrate 3-sulfotransferase 10 [K09674; EC 2.8.2.-]
  109086072: galactosylgalactosylxylosylprotein 3-beta-glucuronosyltransferase 2-like [K10157; EC 2.4.1.135]
  b3gat2 (109112025): galactosylgalactosylxylosylprotein 3-beta-glucuronosyltransferase 2 isoform X1 [K10157; EC 2.4.1.135]
  109059279: NADH dehydrogenase (ubiquinone) 1 beta subcomplex subunit 11 [K11351]
  ndufb11 (109059282): NADH dehydrogenase [ubiquinone] 1 beta subcomplex subunit 11, mitochondrial [K11351]
  109108787: NADH dehydrogenase (ubiquinone) 1 alpha subcomplex subunit 12 [K11352]
  109108788: NADH dehydrogenase (ubiquinone) 1 alpha subcomplex subunit 12 [K11352]
  109056272: NADH dehydrogenase (ubiquinone) 1 alpha subcomplex subunit 13 [K11353]
  pdhx (109064662): dihydrolipoamide dehydrogenase-binding protein of pyruvate dehydrogenase complex [K13997]
  109048055: 6-phosphofructo-2-kinase/fructose-2, 6-bisphosphatase-like isoform X1 [K19028; EC 2.7.1.105, 3.1.3.46]
  pfkfb1 (109048057): 6-phosphofructo-2-kinase/fructose-2, 6-bisphosphatase-like isoform X1 [K19028; EC 2.7.1.105, 3.1.3.46]
  si:dkey-96f10.1 (109085906): 6-phosphofructo-2-kinase / fructose-2,6-biphosphatase 1 [K19028; EC 2.7.1.105, 3.1.3.46]
  109076570: LOW QUALITY PROTEIN: 6-phosphofructo-2-kinase/fructose-2,6-bisphosphatase 2-like [K19029; EC 2.7.1.105, 3.1.3.46]
  109098481: 6-phosphofructo-2-kinase/fructose-2, 6-bisphosphatase 2-like isoform X1 [K19029; EC 2.7.1.105, 3.1.3.46]
  109067684: 6-phosphofructo-2-kinase/fructose-2, 6-bisphosphatase 4 isoform X1 [K19030; EC 2.7.1.105, 3.1.3.46]
  109091540: 6-phosphofructo-2-kinase/fructose-2, 6-bisphosphatase 4-like isoform X1 [K19030; EC 2.7.1.105, 3.1.3.46]
  109092986: 6-phosphofructo-2-kinase/fructose-2, 6-bisphosphatase 4-like isoform X1 [K19030; EC 2.7.1.105, 3.1.3.46]
  109098738: 6-phosphofructo-2-kinase/fructose-2, 6-bisphosphatase 4-like [K19030; EC 2.7.1.105, 3.1.3.46]

## Modules complete in this genome
  Steroid hormone biosynthesis, cholesterol => pregnenolone => progesterone (M00107)
  C21-Steroid hormone biosynthesis, progesterone => cortisol/cortisone (M00109)
  C19/C18-Steroid hormone biosynthesis, pregnenolone => androstenedione => estrone (M00110)
  Serine biosynthesis, glycerate-3P => serine (M00020)
  GABA (gamma-Aminobutyrate) shunt (M00027)
  Thyroid hormone biosynthesis, tyrosine => triiodothyronine/thyroxine (M00043)
  C10-C20 isoprenoid biosynthesis, non-plant eukaryotes (M00367)
  Urea cycle (M00029)
  Methionine degradation (M00035)
  Ubiquinone biosynthesis, eukaryotes, 4-hydroxybenzoate + polyprenyl-PP => ubiquinone (M00128)
  Pyrimidine degradation, uracil => beta-alanine, thymine => 3-aminoisobutanoate (M00046)
  De novo purine biosynthesis, PRPP + glutamine => IMP (M00048)
  Adenine ribonucleotide biosynthesis, IMP => ADP,ATP (M00049)
  Guanine ribonucleotide biosynthesis, IMP => GDP,GTP (M00050)
  Pyrimidine ribonucleotide biosynthesis, UMP => UDP/UTP,CDP/CTP (M00052)
  Inositol phosphate metabolism, PI=> PIP2 => Ins(1,4,5)P3 => Ins(1,3,4,5)P4 (M00130)
  Inositol phosphate metabolism, Ins(1,3,4,5)P4 => Ins(1,3,4)P3 => myo-inositol (M00131)
  Inositol phosphate metabolism, Ins(1,3,4)P3 => phytate (M00132)
  Polyamine biosynthesis, arginine => ornithine => putrescine (M00134)
  Lysine degradation, lysine => saccharopine => acetoacetyl-CoA (M00032)
  Deoxyribonucleotide biosynthesis, ADP/GDP/CDP/UDP => dATP/dGTP/dCTP/dUTP (M00053)
  Methionine salvage pathway (M00034)
  Leucine degradation, leucine => acetoacetate + acetyl-CoA (M00036)
  beta-Oxidation, acyl-CoA synthesis (M00086)
  GABA biosynthesis, eukaryotes, putrescine => GABA (M00135)
  Lactosylceramide biosynthesis (M00066)
  C1-unit interconversion, eukaryotes (M00141)
  NADH:ubiquinone oxidoreductase, mitochondria (M00142)
  N-glycan precursor biosynthesis (M00055)
  Glycosaminoglycan biosynthesis, linkage tetrasaccharide (M00057)
  Glycosaminoglycan biosynthesis, chondroitin sulfate backbone (M00058)
  Glycosaminoglycan biosynthesis, heparan sulfate backbone (M00059)
  Cysteine biosynthesis, homocysteine + serine => cysteine (M00338)
  Melatonin biosynthesis, animals, tryptophan => serotonin => melatonin (M00037)
  Tryptophan metabolism, tryptophan => kynurenine => 2-aminomuconate (M00038)
  Catecholamine biosynthesis, tyrosine => dopamine => noradrenaline => adrenaline (M00042)
  Tyrosine degradation, tyrosine => homogentisate (M00044)
  Histidine degradation, histidine => N-formiminoglutamate => glutamate (M00045)
  Creatine pathway (M00047)
  NADH dehydrogenase (ubiquinone) Fe-S protein/flavoprotein complex, mitochondria (M00143)
  Succinate dehydrogenase (ubiquinone) (M00148)
  Citrate cycle, first carbon oxidation, oxaloacetate => 2-oxoglutarate (M00010)
  Citrate cycle, second carbon oxidation, 2-oxoglutarate => oxaloacetate (M00011)
  Glycolysis, core module involving three-carbon compounds (M00002)
  Gluconeogenesis, oxaloacetate => fructose-6P (M00003)
  Pentose phosphate pathway (Pentose phosphate cycle) (M00004)
  PRPP biosynthesis, ribose-5P => PRPP (M00005)
  Pentose phosphate pathway, oxidative phase, glucose-6P => ribulose-5P (M00006)
  Glycolysis (Embden-Meyerhof pathway), glucose => pyruvate (M00001)
  Glutathione biosynthesis, glutamate => glutathione (M00118)
  Fatty acid elongation in endoplasmic reticulum (M00415)
  Pentose phosphate pathway, non-oxidative phase, fructose-6P => ribose-5P (M00007)
  Citrate cycle (TCA cycle, Krebs cycle) (M00009)
  Cholecalciferol biosynthesis (M00103)
  Glucuronate pathway (uronate pathway) (M00014)
  Proline biosynthesis, glutamate => proline (M00015)
  Coenzyme A biosynthesis, pantothenate => CoA (M00120)
  C5 isoprenoid biosynthesis, mevalonate pathway (M00095)
  Acylglycerol degradation (M00098)
  Sphingosine biosynthesis (M00099)
  Sphingosine degradation (M00100)
  Cholesterol biosynthesis, FPP => cholesterol (M00101)
  Propanoyl-CoA metabolism, propanoyl-CoA => succinyl-CoA (M00741)
  Purine degradation, xanthine => urea (M00546)
  Cytochrome bc1 complex respiratory unit (M00151)
  Cytochrome bc1 complex (M00152)
  Cytochrome c oxidase (M00154)
  UDP-Glc biosynthesis, Glc => UDP-Glc (M00549)
  Betaine biosynthesis, choline => betaine (M00555)
  Glycine cleavage system (M00621)
  Galactose degradation, Leloir pathway, galactose => alpha-D-glucose-1P (M00632)
  UDP-Gal biosynthesis, Gal => UDP-Gal (M00554)
  Sulfoglycolipids biosynthesis, ceramide/1-alkyl-2-acylglycerol => sulfatide/seminolipid (M00067)
  Glycosphingolipid biosynthesis, ganglio series, LacCer => GT3 (M00069)
  Glycosphingolipid biosynthesis, lacto-series, LacCer => Lc4Cer (M00070)
  Glycosphingolipid biosynthesis, neolacto-series, LacCer => nLc4Cer (M00071)
  N-glycosylation by oligosaccharyltransferase (M00072)
  N-glycan precursor trimming (M00073)
  N-glycan biosynthesis, complex type (M00075)
  Dermatan sulfate degradation (M00076)
  Chondroitin sulfate degradation (M00077)
  F-type ATPase, eukaryotes (M00158)
  V-type ATPase, eukaryotes (M00160)
  Heparan sulfate degradation (M00078)
  Keratan sulfate degradation (M00079)
  Fatty acid biosynthesis, initiation (M00082)
  Fatty acid biosynthesis, elongation (M00083)
  Pyruvate oxidation, pyruvate => acetyl-CoA (M00307)
  Fatty acid elongation in mitochondria (M00085)
  beta-Oxidation (M00087)
  Triacylglycerol biosynthesis (M00089)
  Phosphatidylcholine (PC) biosynthesis, choline => PC (M00090)
  Phosphatidylcholine (PC) biosynthesis, PE => PC (M00091)
  Phosphatidylethanolamine (PE) biosynthesis, ethanolamine => PE (M00092)
  Ceramide biosynthesis (M00094)
  beta-Oxidation, peroxisome, VLCFA (M00861)
  Heme biosynthesis, animals and fungi, glycine => heme (M00868)
  Tetrahydrobiopterin biosynthesis, GTP => BH4 (M00842)
  Arginine biosynthesis, ornithine => arginine (M00844)
  Glycogen degradation, glycogen => glucose-6P (M00855)
  Glycogen biosynthesis, glucose-1P => glycogen/starch (M00854)
  Lipoic acid biosynthesis, eukaryotes, octanoyl-ACP => dihydrolipoyl-H (M00882)
  Lipoic acid biosynthesis, animals and bacteria, octanoyl-ACP => dihydrolipoyl-H => dihydrolipoyl-E2 (M00883)
  Molybdenum cofactor biosynthesis, GTP => molybdenum cofactor (M00880)
  UDP-GlcNAc biosynthesis, eukaryotes, Fru-6P => UDP-GlcNAc (M00892)
  O-glycan biosynthesis, mannose type (core M3) (M00872)
  Pyrimidine deoxyribonucleotide biosynthesis, UDP => dTTP (M00938)
  Proline degradation, proline => glutamate (M00970)
  Proline metabolism (M00972)
  Guanine ribonucleotide degradation, GMP => Urate (M00959)
  CMP-Neu5Ac/Neu5Gc biosynthesis, animals, UDP-GlcNAc => CMP-Neu5Ac => CMP-Neu5Gc (M00955)
  Betaine metabolism, animals, betaine => glycine (M00974)
  Adenine ribonucleotide degradation, AMP => Urate (M00958)
  GDP-L-Fuc biosynthesis, GDP-Man => GDP-L-Fuc (M01016)
  UDP-GlcNAc biosynthesis, GlcNAc => UDP-GlcNAc (M01003)
  GDP-Man biosynthesis, Man => GDP-Man (M01015)
  GDP-L-Fuc biosynthesis, L-Fuc => GDP-L-Fuc (M01001)
  GDP-Man biosynthesis, Fru-6P => GDP-Man (M01000)
  C19-Steroid hormone biosynthesis, pregnenolone => testosterone => dihydrotestosterone (M00976)

## Related pathways
  Glycolysis / Gluconeogenesis; Citrate cycle (TCA cycle); Pentose phosphate pathway; Pentose and glucuronate interconversions; Fructose and mannose metabolism; Galactose metabolism; Ascorbate and aldarate metabolism; Fatty acid biosynthesis; Fatty acid elongation; Fatty acid degradation; Steroid biosynthesis; Primary bile acid biosynthesis; Ubiquinone and other terpenoid-quinone biosynthesis; Steroid hormone biosynthesis; Oxidative phosphorylation; Arginine biosynthesis; Purine metabolism; Caffeine metabolism; Pyrimidine metabolism; Alanine, aspartate and glutamate metabolism; Glycine, serine and threonine metabolism; Cysteine and methionine metabolism; Valine, leucine and isoleucine degradation; Valine, leucine and isoleucine biosynthesis; Lysine degradation; Arginine and proline metabolism; Histidine metabolism; Tyrosine metabolism; Phenylalanine metabolism; Tryptophan metabolism; Phenylalanine, tyrosine and tryptophan biosynthesis; beta-Alanine metabolism; Taurine and hypotaurine metabolism; Phosphonate and phosphinate metabolism; Selenocompound metabolism; D-Amino acid metabolism; Glutathione metabolism; Starch and sucrose metabolism; N-Glycan biosynthesis; Other glycan degradation; Mucin type O-glycan biosynthesis; Various types of N-glycan biosynthesis; Other types of O-glycan biosynthesis; Mannose type O-glycan biosynthesis; Amino sugar and nucleotide sugar metabolism; Neomycin, kanamycin and gentamicin biosynthesis; Glycosaminoglycan degradation; Glycosaminoglycan biosynthesis - chondroitin sulfate / dermatan sulfate; Glycosaminoglycan biosynthesis - keratan sulfate; Glycosaminoglycan biosynthesis - heparan sulfate / heparin; Glycerolipid metabolism; Inositol phosphate metabolism; Glycosylphosphatidylinositol (GPI)-anchor biosynthesis; Glycerophospholipid metabolism; Ether lipid metabolism; Arachidonic acid metabolism; Linoleic acid metabolism; alpha-Linolenic acid metabolism; Sphingolipid metabolism; Glycosphingolipid biosynthesis - lacto and neolacto series; Glycosphingolipid biosynthesis - globo and isoglobo series; Glycosphingolipid biosynthesis - ganglio series; Pyruvate metabolism; Glyoxylate and dicarboxylate metabolism; Propanoate metabolism; Butanoate metabolism; One carbon pool by folate; Thiamine metabolism; Riboflavin metabolism; Vitamin B6 metabolism; Nicotinate and nicotinamide metabolism; Pantothenate and CoA biosynthesis; Biotin metabolism; Lipoic acid metabolism; Folate biosynthesis; Retinol metabolism; Porphyrin metabolism; Terpenoid backbone biosynthesis; Nitrogen metabolism; Sulfur metabolism; Metabolism of xenobiotics by cytochrome P450; Drug metabolism - cytochrome P450; Drug metabolism - other enzymes; Biosynthesis of unsaturated fatty acids
